Pathway: Exopolysaccharide biosynthesis - Xanthomonas citri pv. fuscans
KEGG pathway xfu00543
Organism: Xanthomonas citri pv. fuscans (Prokaryotes > Bacteria > other Gammaproteobacteria > Xanthomonas)
The steps and any description are KEGG's general ones. This genome's genes are matched to them by orthology.
Class: Metabolism > Glycan biosynthesis and metabolism

Genes:
pgaC (XFF4834R_chr19410): putative glycosyltransferase [K11936; EC 2.4.1.-]
XFF4834R_chr19400: Conserved hypothetical protein [K11937]
gumH (XFF4834R_chr26160): probable xanthan biosynthesis glycosyltransferase GumH [K13657; EC 2.4.1.252]
gumK (XFF4834R_chr26130): xanthan biosynthesis glucuronosyltransferase GumK [K13659; EC 2.4.1.264]
gumF (XFF4834R_chr26180): xanthan biosynthesis acetyltransferase [K13663; EC 2.3.1.-]
gumD (XFF4834R_chr26200): xanthan biosynthesis glycosyltransferase GumD [K13656; EC 2.7.8.31]
gumM (XFF4834R_chr26110): probable xanthan biosynthesis glycosyltransferase GumM [K13660; EC 2.4.1.-]
gumI (XFF4834R_chr26150): probable xanthan biosynthesis glycosyltransferase GumI [K13658; EC 2.4.1.251]
gumG (XFF4834R_chr26170): xanthan biosynthesis acetyltransferase [K13664; EC 2.3.1.-]
gumL (XFF4834R_chr26120): gumL protein [K13665]
